Carbon metabolism - Caprimulgus europaeus (Eurasian nightjar)
KEGG pathway ceur01200
Organism: Caprimulgus europaeus (Eurasian nightjar)
Genes are placed on KEGG's reference pathway by orthology. The organism may not use every step.
Only part of this genome's gene assignments is listed here.
Class: Pathway map

[Citrate cycle, second carbon oxidation, 2-oxoglutarate => oxaloacetate (module M00011, complete in this genome)]
1. 2-Oxoglutarate + Enzyme N6-(lipoyl)lysine => [Dihydrolipoyllysine-residue succinyltransferase] S-succinyldihydrolipoyllysine. 2-Oxoglutarate + Thiamin diphosphate <=> 3-Carboxy-1-hydroxypropyl-ThPP + CO2 (R00621, EC 1.2.4.2). Catalysed by 2-oxoglutarate dehydrogenase E1 component: OGDHL (306720244), OGDH (306729875). Then: 3-Carboxy-1-hydroxypropyl-ThPP + Enzyme N6-(lipoyl)lysine <=> [Dihydrolipoyllysine-residue succinyltransferase] S-succinyldihydrolipoyllysine + Thiamin diphosphate (R03316, EC 1.2.4.2). Catalysed by 2-oxoglutarate dehydrogenase E1 component: OGDHL, OGDH. Alternatively: 2-Oxoglutarate + Enzyme N6-(lipoyl)lysine <=> [Dihydrolipoyllysine-residue succinyltransferase] S-succinyldihydrolipoyllysine + CO2 (R01700, EC 1.2.4.2). Catalysed by 2-oxoglutarate dehydrogenase E1 component: OGDHL, OGDH.
2. [Dihydrolipoyllysine-residue succinyltransferase] S-succinyldihydrolipoyllysine => Succinyl-CoA + Enzyme N6-(dihydrolipoyl)lysine. Succinyl-CoA + Enzyme N6-(dihydrolipoyl)lysine <=> CoA + [Dihydrolipoyllysine-residue succinyltransferase] S-succinyldihydrolipoyllysine (R02570, EC 2.3.1.61). Catalysed by 2-oxoglutarate dehydrogenase E2 component (dihydrolipoamide succinyltransferase): DLST (306722557).
3. Enzyme N6-(dihydrolipoyl)lysine => Enzyme N6-(lipoyl)lysine. Enzyme N6-(dihydrolipoyl)lysine + NAD+ <=> Enzyme N6-(lipoyl)lysine + NADH + H+ (R07618, EC 1.8.1.4). Catalysed by dihydrolipoyl dehydrogenase: DLD (306718506).
4. Succinyl-CoA <=> Succinate. GTP + Succinate + CoA <=> GDP + Orthophosphate + Succinyl-CoA (R00432, EC 6.2.1.4). Catalysed by succinyl-CoA synthetase alpha subunit: SUCLG1 (306718158); succinyl-CoA synthetase beta subunit: SUCLA2 (306721850). Alternatively: ITP + Succinate + CoA <=> IDP + Orthophosphate + Succinyl-CoA (R00727, EC 6.2.1.4). Catalysed by succinyl-CoA synthetase alpha subunit: SUCLG1; succinyl-CoA synthetase beta subunit: SUCLA2.
5. Succinate <=> Fumarate. Quinone + Succinate <=> Hydroquinone + Fumarate (R02164, EC 1.3.5.1). Catalysed by succinate dehydrogenase (ubiquinone) cytochrome b560 subunit: SDHC (306730195).
6. Fumarate <=> (S)-Malate. (S)-Malate <=> Fumarate + H2O (R01082, EC 4.2.1.2). Catalysed by fumarate hydratase, class II: FH (306716877).
7. (S)-Malate <=> Oxaloacetate. (S)-Malate + NAD+ <=> Oxaloacetate + NADH + H+ (R00342, EC 1.1.1.37). Catalysed by malate dehydrogenase: MDH2 (306727625).

[Citrate cycle, first carbon oxidation, oxaloacetate => 2-oxoglutarate (module M00010, complete in this genome)]
1. Oxaloacetate + Acetyl-CoA <=> Citrate. Reaction R00351.
2. Citrate => Isocitrate. Citrate <=> cis-Aconitate + H2O (R01325, EC 4.2.1.3). Catalysed by aconitate hydratase: ACO2 (306718587), ACO1 (306731373). Then: Isocitrate <=> cis-Aconitate + H2O (R01900, EC 4.2.1.3). Catalysed by aconitate hydratase: ACO2, ACO1. Alternatively: Citrate <=> Isocitrate (R01324, EC 4.2.1.3). Catalysed by aconitate hydratase: ACO2, ACO1.
3. Isocitrate => 2-Oxoglutarate. Isocitrate + NADP+ <=> Oxalosuccinate + NADPH + H+ (R01899, EC 1.1.1.42). Catalysed by isocitrate dehydrogenase: IDH2 (306720180), IDH1 (306722978). Then: Oxalosuccinate <=> 2-Oxoglutarate + CO2 (R00268, EC 1.1.1.42). Catalysed by isocitrate dehydrogenase: IDH2, IDH1. Alternatively: Isocitrate + NADP+ <=> 2-Oxoglutarate + CO2 + NADPH + H+ (R00267, EC 1.1.1.42). Catalysed by isocitrate dehydrogenase: IDH2, IDH1. Alternatively: Isocitrate + NAD+ <=> 2-Oxoglutarate + CO2 + NADH + H+ (R00709, EC 1.1.1.41). Catalysed by isocitrate dehydrogenase (NAD+): IDH3B (306717304), IDH3A (306719319).

[Glycolysis (Embden-Meyerhof pathway), glucose => pyruvate (module M00001, partly present)]
1. alpha-D-Glucose => alpha-D-Glucose 6-phosphate. ATP + alpha-D-Glucose <=> ADP + alpha-D-Glucose 6-phosphate (R01786, EC 2.7.1.1). Catalysed by hexokinase: LOC306719340 (306719340), HK1 (306719341), HK3 (306721081), HK2 (306729913).
2. alpha-D-Glucose 6-phosphate <=> D-Fructose 6-phosphate. Reaction R13199.
3. D-Fructose 6-phosphate => D-Fructose 1,6-bisphosphate. ATP + D-Fructose 6-phosphate <=> ADP + D-Fructose 1,6-bisphosphate (R00756, EC 2.7.1.11). Catalysed by 6-phosphofructokinase 1: PFKP (306720607), PFKL (306721134), PFKM (306730457).
4. D-Fructose 1,6-bisphosphate <=> Glycerone phosphate + D-Glyceraldehyde 3-phosphate (R01068, EC 4.1.2.13). Catalysed by fructose-bisphosphate aldolase, class I: ALDOC (306727489), ALDOA (306730592), ALDOB (306731381).
5. Glycerone phosphate <=> D-Glyceraldehyde 3-phosphate. D-Glyceraldehyde 3-phosphate <=> Glycerone phosphate (R01015, EC 5.3.1.1). Catalysed by triosephosphate isomerase (TIM): TPI1 (306721629).
6. D-Glyceraldehyde 3-phosphate <=> 3-Phospho-D-glyceroyl phosphate. D-Glyceraldehyde 3-phosphate + Orthophosphate + NAD+ <=> 3-Phospho-D-glyceroyl phosphate + NADH + H+ (R01061, EC 1.2.1.12). Catalysed by glyceraldehyde 3-phosphate dehydrogenase (phosphorylating): GAPDH (306726443).
7. 3-Phospho-D-glyceroyl phosphate <=> 3-Phospho-D-glycerate. Reaction R01512.
8. 3-Phospho-D-glycerate <=> 2-Phospho-D-glycerate. 2-Phospho-D-glycerate <=> 3-Phospho-D-glycerate (R01518, EC 5.4.2.11). Catalysed by 2,3-bisphosphoglycerate-dependent phosphoglycerate mutase: PGAM1 (306719781).
9. 2-Phospho-D-glycerate <=> Phosphoenolpyruvate. 2-Phospho-D-glycerate <=> Phosphoenolpyruvate + H2O (R00658, EC 4.2.1.11). Catalysed by enolase 4: ENO4 (306720005).
10. Phosphoenolpyruvate => Pyruvate. ATP + Pyruvate <=> ADP + Phosphoenolpyruvate (R00200, EC 2.7.1.40). Catalysed by pyruvate kinase: PKM (306719411).

[Malonate semialdehyde pathway, propanoyl-CoA => acetyl-CoA (module M00013, partly present)]
1. Propanoyl-CoA => Propenoyl-CoA. Propanoyl-CoA + Oxygen <=> Propenoyl-CoA + Hydrogen peroxide (R12356, EC 1.3.3.6). Catalysed by acyl-CoA oxidase: ACOX3 (306718017), ACOX1 (306727105).
2. Propenoyl-CoA => 3-Hydroxypropionyl-CoA. 3-Hydroxypropionyl-CoA <=> Propenoyl-CoA + H2O (R03045, EC 4.2.1.17). Catalysed by enoyl-CoA hydratase: ECHS1 (306719906).
3. 3-Hydroxypropionyl-CoA => 3-Hydroxypropanoate. 3-Hydroxypropanoate + CoA <=> 3-Hydroxypropionyl-CoA + H2O (R03158, EC 3.1.2.4). Catalysed by 3-hydroxyisobutyryl-CoA hydrolase: HIBCH (306722990).
4. 3-Hydroxypropanoate => 3-Oxopropanoate. Reaction R01608.
5. 3-Oxopropanoate => Acetyl-CoA. Reaction R00705 or R00706.

[Glycine cleavage system (module M00621, partly present)]
1. Glycine + Lipoylprotein => [Protein]-S8-aminomethyldihydrolipoyllysine + CO2. Reaction R03425.
2. [Protein]-S8-aminomethyldihydrolipoyllysine + Tetrahydrofolate <=> Dihydrolipoylprotein + 5,10-Methylenetetrahydrofolate + Ammonia (R04125, EC 2.1.2.10). Catalysed by glycine cleavage system T protein (aminomethyltransferase): AMT (306723869).
3. Dihydrolipoylprotein => Lipoylprotein. Dihydrolipoylprotein + NAD+ <=> Lipoylprotein + NADH + H+ (R03815, EC 1.8.1.4). Catalysed by dihydrolipoyl dehydrogenase: DLD.
4. From the substrate of step 2: Glycine + Tetrahydrofolate => Ammonia + 5,10-Methylenetetrahydrofolate. Glycine + Tetrahydrofolate + NAD+ <=> 5,10-Methylenetetrahydrofolate + Ammonia + CO2 + NADH + H+ (R01221, EC 1.4.1.27). Catalysed by dihydrolipoyl dehydrogenase: DLD; glycine cleavage system T protein (aminomethyltransferase): AMT.

[Serine biosynthesis, glycerate-3P => serine (module M00020, partly present)]
1. 3-Phospho-D-glycerate => 3-Phosphonooxypyruvate. 3-Phospho-D-glycerate + NAD+ <=> 3-Phosphonooxypyruvate + NADH + H+ (R01513, EC 1.1.1.95). Catalysed by D-3-phosphoglycerate dehydrogenase / 2-oxoglutarate reductase: PHGDH (306723701).
2. 3-Phosphonooxypyruvate => O-Phospho-L-serine. Reaction R04173.
3. O-Phospho-L-serine => L-Serine. O-Phospho-L-serine + H2O <=> L-Serine + Orthophosphate (R00582, EC 3.1.3.3). Catalysed by phosphoserine phosphatase: PSPH (306727393).

[Pentose phosphate pathway, oxidative phase, glucose-6P => ribulose-5P (module M00006, partly present)]
1. beta-D-Glucose 6-phosphate => D-Glucono-1,5-lactone 6-phosphate. Reaction R02736 or R10907.
2. D-Glucono-1,5-lactone 6-phosphate => 6-Phospho-D-gluconate. Reaction R02035.
3. 6-Phospho-D-gluconate => D-Ribulose 5-phosphate. 6-Phospho-D-gluconate + NADP+ <=> D-Ribulose 5-phosphate + CO2 + NADPH + H+ (R01528, EC 1.1.1.44). Catalysed by 6-phosphogluconate dehydrogenase: PGD (306728048). Alternatively: 6-Phospho-D-gluconate + NAD+ <=> D-Ribulose 5-phosphate + CO2 + NADH + H+ (R10221, EC 1.1.1.343). Catalysed by 6-phosphogluconate dehydrogenase: PGD.

[Propanoyl-CoA metabolism, propanoyl-CoA => succinyl-CoA (module M00741, partly present)]
1. Propanoyl-CoA => (S)-Methylmalonyl-CoA. ATP + Propanoyl-CoA + HCO3- <=> ADP + Orthophosphate + (S)-Methylmalonyl-CoA (R01859, EC 6.4.1.3). Catalysed by propionyl-CoA carboxylase alpha subunit: PCCA (306718554); propionyl-CoA carboxylase beta subunit: PCCB (306721611).
2. (S)-Methylmalonyl-CoA => (R)-Methylmalonyl-CoA. Reaction R02765.
3. (R)-Methylmalonyl-CoA <=> Succinyl-CoA (R00833, EC 5.4.99.2). Catalysed by methylmalonyl-CoA mutase: MMUT (306732257).

[Further reactions]
Crotonoyl-CoA <=> (S)-3-Hydroxybutanoyl-CoA. (S)-3-Hydroxybutanoyl-CoA <=> Crotonoyl-CoA + H2O (R03026, EC 4.2.1.17). Catalysed by enoyl-CoA hydratase: ECHS1.
D-Erythrose 4-phosphate + Glycerone phosphate => Sedoheptulose 1,7-bisphosphate. Sedoheptulose 1,7-bisphosphate <=> Glycerone phosphate + D-Erythrose 4-phosphate (R01829, EC 4.1.2.13). Catalysed by fructose-bisphosphate aldolase, class I: ALDOC, ALDOA, ALDOB.
D-Ribose 5-phosphate <=> D-Ribulose 5-phosphate (R01056, EC 5.3.1.6). Catalysed by ribose 5-phosphate isomerase A: RPIA (306718159).
Hydrogen peroxide => Oxygen. 2 Hydrogen peroxide <=> Oxygen + 2 H2O (R00009, EC 1.11.1.6). Catalysed by catalase: CAT (306725452).
Glyoxylate + L-Glutamate => 2-Oxoglutarate + Glycine. Glycine + 2-Oxoglutarate <=> Glyoxylate + L-Glutamate (R00372, EC 2.6.1.44). Catalysed by alanine-glyoxylate transaminase / (R)-3-amino-2-methylpropionate-pyruvate transaminase: AGXT2 (306731404); alanine-glyoxylate transaminase / serine-glyoxylate transaminase / serine-pyruvate transaminase: AGXT (306721778).
Glyoxylate => Glycine. L-Alanine + Glyoxylate <=> Pyruvate + Glycine (R00369, EC 2.6.1.44). Catalysed by alanine-glyoxylate transaminase / (R)-3-amino-2-methylpropionate-pyruvate transaminase: AGXT2; alanine-glyoxylate transaminase / serine-glyoxylate transaminase / serine-pyruvate transaminase: AGXT.
L-Serine + Glyoxylate <=> Hydroxypyruvate + Glycine (R00588, EC 2.6.1.45). Catalysed by alanine-glyoxylate transaminase / serine-glyoxylate transaminase / serine-pyruvate transaminase: AGXT.
Oxaloacetate <=> L-Aspartate. L-Aspartate + 2-Oxoglutarate <=> Oxaloacetate + L-Glutamate (R00355, EC 2.6.1.1). Catalysed by aspartate aminotransferase, mitochondrial: LOC306724658 (306724658).
Acetate => Acetyl-CoA. ATP + Acetate + CoA <=> AMP + Diphosphate + Acetyl-CoA (R00235, EC 6.2.1.1). Catalysed by acetyl-CoA synthetase: LOC306722094 (306722094), ACSS2 (306726460), ACSS1 (306732662).
Glycerone => Glycerone phosphate. ATP + Glycerone <=> ADP + Glycerone phosphate (R01011, EC 2.7.1.29). Catalysed by triose/dihydroxyacetone kinase / FAD-AMP lyase (cyclizing): TKFC (306725170).
D-Ribose 5-phosphate <=> 5-Phospho-alpha-D-ribose 1-diphosphate. ATP + D-Ribose 5-phosphate <=> AMP + 5-Phospho-alpha-D-ribose 1-diphosphate (R01049, EC 2.7.6.1). Catalysed by ribose-phosphate pyrophosphokinase: PRPS2 (306723649), PRPS1 (306725008).
2-Oxoglutarate <=> L-Glutamate. L-Glutamate + NADP+ + H2O <=> 2-Oxoglutarate + Ammonia + NADPH + H+ (R00248, EC 1.4.1.3). Catalysed by glutamate dehydrogenase (NAD(P)+): GLUD1 (306719901).
Pyruvate => Acetyl-CoA. Pyruvate + CoA + NAD+ <=> Acetyl-CoA + CO2 + NADH + H+ (R00209, EC 1.2.1.104). Catalysed by pyruvate dehydrogenase E1 component subunit beta: PDHB (306723908); dihydrolipoyl dehydrogenase: DLD.
Butanoyl-CoA => Crotonoyl-CoA. Butanoyl-CoA + FAD <=> FADH2 + Crotonoyl-CoA (R01175, EC 1.3.3.6). Catalysed by acyl-CoA oxidase: ACOX3, ACOX1.
2-Oxoglutarate => Succinyl-CoA. 2-Oxoglutarate + CoA + NAD+ <=> Succinyl-CoA + CO2 + NADH + H+ (R08549, EC 1.2.1.105). Catalysed by 2-oxoglutarate dehydrogenase E1 component: OGDHL, OGDH; dihydrolipoyl dehydrogenase: DLD; 2-oxoglutarate dehydrogenase E2 component (dihydrolipoamide succinyltransferase): DLST.
L-Serine => Ammonia + Pyruvate. L-Serine <=> Pyruvate + Ammonia (R00220, EC 4.3.1.19). Catalysed by threonine dehydratase: LOC306719899 (306719899).
D-Gluconic acid => 6-Phospho-D-gluconate. ATP + D-Gluconic acid <=> ADP + 6-Phospho-D-gluconate (R01737, EC 2.7.1.12). Catalysed by gluconokinase: IDNK (306731834).
Formaldehyde => Formate. S-(Hydroxymethyl)glutathione + NAD+ <=> S-Formylglutathione + NADH + H+ (R06983, EC 1.1.1.284). Catalysed by S-(hydroxymethyl)glutathione dehydrogenase / alcohol dehydrogenase: LOC306717736 (306717736).
D-Glucono-1,5-lactone => D-Gluconic acid. D-Glucono-1,5-lactone + H2O <=> D-Gluconic acid (R01519, EC 3.1.1.17). Catalysed by gluconolactonase: LOC306716618 (306716618), LOC306724632 (306724632).

[Modules complete in this genome]
Citrate cycle, first carbon oxidation, oxaloacetate => 2-oxoglutarate (M00010)
Citrate cycle, second carbon oxidation, 2-oxoglutarate => oxaloacetate (M00011)
PRPP biosynthesis, ribose-5P => PRPP (M00005)
Pentose phosphate pathway, non-oxidative phase, fructose-6P => ribose-5P (M00007)
